Selenocompound metabolism in Fusobacterium hwasookii ChDC F174
Subsystem of 1307442.5 (emmamglass/PATHGENN), a genome-scale metabolic model of Fusobacterium hwasookii ChDC F174. It holds 7 reactions and 17 genes.
The model file names no subsystems; reactions are grouped by the subsystem or pathway that their identifiers have in BiGG, VMH, KEGG or MetaCyc, so a group may be only a fragment of its pathway.
The model names genes by KEGG entries, such as brk:CWS35_01960. These are probably homologs, not this organism's own genes.

1. ATP:selenate adenylyltransferase, EC 2.7.7.4
   Selenate + ATP <=> PPi + Adenylylselenate  (cytosol)
   Genes: brk:CWS35_01960 or nmv:NITMOv2_0338 or asol:BEN76_08350 or ate:Athe_1194 or azm:DM194_02820 or alus:STSP2_00020

2. Hydrogen selenide:NADP+ oxidoreductase, EC 1.8.1.-, 1.8.1.9
   Selenite + 3 NADPH + 4 H+ <=> 3 H2O + 3 NADP + Selenide  (cytosol)
   Genes: fhw:RN87_01410 or tsm:ASU32_13775 or fhw:RN87_08630 or elm:ELI_0642

3. methaneselenol:NADP+ oxidoreductase, EC 1.8.1.9
   Methylselenic acid + 2 NADPH + 3 H+ <=> 2 H2O + 2 NADP + Methaneselenol  (cytosol)
   Genes: fhw:RN87_01410 or tsm:ASU32_13775 or fhw:RN87_08630 or elm:ELI_0642

4. Selenomethionine methanethiol-lyase (deaminating), EC 4.4.1.1, 4.4.1.11
   Selenomethionine + H2O <=> Methaneselenol + NH3 + 2-Oxobutyrate  (cytosol)
   Genes: fhw:RN87_04690 or cbi:CLJ_B0032

5. O-phosphorylhomoserine phosphate-lyase (adding selenocysteine), EC 2.5.1.48
   O-Phosphorylhomoserine + Selenocysteine <=> Phosphate + Selenocystathionine  (cytosol)
   Genes: fhw:RN87_10765

6. Selenocystathionine L-homocysteine-lyase (deaminating), EC 4.4.1.8
   Selenocystathionine + H2O <=> NH3 + Pyruvate + Selenohomocysteine  (cytosol)
   Genes: fhw:RN87_09085 or fhw:RN87_09120

7. 5-methyltetrahydropteroyltri-L-glutamate:L-selenohomocysteine Se-methyltransferase, EC 2.1.1.13, 2.1.1.14
   5-Methyltetrahydropteroyltri-L-glutamate + Selenohomocysteine <=> Tetrahydropteroyltri-L-glutamate + Selenomethionine  (cytosol)
   Genes: fhw:RN87_11385 or daa:AKL17_2636